Pseudomonas_aeruginosa_M37351_SEED_model (liaochen1988/Source_code_for_Pseudomonas_Metabolomics_Paper): Chlorocyclohexane and chlorobenzene degradation
Organism: Pseudomonas aeruginosa
6 reactions and 5 genes.
The model file names no subsystems; reactions are grouped by the subsystem or pathway that their identifiers have in BiGG, VMH, KEGG or MetaCyc, so a group may be only a fragment of its pathway.

- O2 + 3,4,6-Trichlorocatechol <-> 2 H+ + 2,3,5-Trichloro-cis,cis-muconate in the cytosol_0. catechol:oxygen 1,2-oxidoreductase (EC 1.13.11.1), encoded by fig|287.6623.peg.3821.
- cis-2-Chlorodienelactone <-> trans-2-Chlorodienelactone in the cytosol_0. cis 2 Chloro 4 carboxymethylenebut 2 en 1 4 olide cis trans isomerase (EC 5.2.1.10), encoded by fig|287.6623.peg.3115 or fig|287.6623.peg.3786.
- NADPH + O2 + H+ + 2,4-Dichlorophenol <-> H2O + NADP + 3,5-Dichlorocatechol in the cytosol_0. 2,4-dichlorophenol,NADPH:oxygen oxidoreductase(6-hydroxylating) (EC 1.14.13.20), encoded by fig|287.6623.peg.3211 or fig|287.6623.peg.2533.
- NADPH + O2 + H+ + p-Chlorophenol <-> H2O + NADP + 4-Chlorocatechol in the cytosol_0. 4 chlorophenol NADPH oxygen oxidoreductase 6 hydroxylating (EC 1.14.13.-, 1.14.13.20, 1.14.13.7), encoded by fig|287.6623.peg.3211 or fig|287.6623.peg.2533.
- O2 + 4-Chlorocatechol <-> 2 H+ + 3-Chloro-cis,cis-muconate in the cytosol_0. rxn02969 (EC 1.13.11.1), encoded by fig|287.6623.peg.3821.
- O2 + 3-Chlorocatechol <-> 2 H+ + 2-Chloro-cis,cis-muconate in the cytosol_0. catechol:oxygen 1,2-oxidoreductase (EC 1.13.11.1), encoded by fig|287.6623.peg.3821.